NL_bin_26_pep (JianfengLiu1/Biohydrogen_GEMs_iMeta): Valine, leucine and isoleucine degradation
Organism: an organism or community that the file does not name
7 reactions and 4 genes.
The model file names no subsystems; reactions are grouped by the subsystem or pathway that their identifiers have in BiGG, VMH, KEGG or MetaCyc, so a group may be only a fragment of its pathway.

- Trans-2-Methylbut-2-enoyl-CoA + H2O -> (S)-3-Hydroxy-2-methylbutyryl-CoA in the cytosol. 2 Methylprop 2 enoyl CoA  2 Methylbut 2 enoyl CoA (EC 4.2.1.17), no gene assigned. Rhea 31119, 31120; KEGG R04204; MetaNetX MNXR97894.
- (S)-3-Hydroxy-2-methylbutyryl-CoA + NAD+ <-> 2-Methyl-3-acetoacetyl-CoA + H+ + NADH in the cytosol. 3 hydroxyacyl CoA dehydrogenase  2 Methylacetoacetyl CoA (EC 1.1.1.178, 1.1.1.35), encoded by NL_bin_26_GM000954. Rhea 13281, 13282; KEGG R04203; MetaNetX MNXR100550.
- 2-Methyl-3-acetoacetyl-CoA + CoA -> Acetyl-CoA + Propanoyl-CoA in the cytosol. 2-Methylacetyl-CoA thiolase (EC 2.3.1.16, 2.3.1.9), encoded by NL_bin_26_GM001692. Rhea 30719, 30720; KEGG R00927; MetaNetX MNXR95195.
- 4-Methyl-2-oxopentanoate + CoA + NAD+ <-> CO2 + Isovaleryl-CoA + NADH in the cytosol. 2-oxoisovalerate dehydrogenase (acylating; 4-methyl-2-oxopentaoate) (EC 1.2.1.25), encoded by NL_bin_26_GM001688 or (NL_bin_26_GM001318 and NL_bin_26_GM001688). Rhea 25177, 25178; KEGG R01651; MetaNetX MNXR102172.
- 3-Methyl-2-oxobutanoate + CoA + NAD+ -> CO2 + Isobutyryl-CoA + NADH in the cytosol. 2-oxoisovalerate dehydrogenase (acylating; 3-methyl-2-oxobutanoate) (EC 1.2.1.25), encoded by NL_bin_26_GM001688 or (NL_bin_26_GM001318 and NL_bin_26_GM001688). Rhea 13997, 13998; KEGG R01210; MetaNetX MNXR102173.
- FAD + Isobutyryl-CoA <-> 2-Methylprop-2-enoyl-CoA + FADH2 in the cytosol. R02661, no gene assigned.
- (S)-3-Methyl-2-oxopentanoate + CoA + NAD+ -> 2-Methylbutanoyl-CoA + CO2 + NADH in the cytosol. 2-oxoisovalerate dehydrogenase (acylating; 3-methyl-2-oxopentanoate) (EC 1.2.1.25), encoded by NL_bin_26_GM001688 or (NL_bin_26_GM001318 and NL_bin_26_GM001688). Rhea 30907, 30908; MetaNetX MNXR102174.

Genes: NL_bin_26_GM000954, NL_bin_26_GM001692, NL_bin_26_GM001688, NL_bin_26_GM001318